One subsystem of EMBL GEMs Arsenophonus endosymbiont str Hangzhou of Nilaparvata lugens, a genome-scale metabolic model of Arsenophonus endosymbiont str Hangzhou of Nilaparvata lugens: 63 reactions and 63 genes.
The model file names no subsystems; reactions are grouped by the subsystem or pathway that their identifiers have in BiGG, VMH, KEGG or MetaCyc, so a group may be only a fragment of its pathway.

reaction | equation | compartment | EC | gene rule | PMID
2 Phosphoglycolate transport inout via proton symport | H+ [extracellular space] + 2-Phosphoglycolate [extracellular space] ⇌ 2-Phosphoglycolate [cytosol] + H+ [cytosol] | several | - | - | -
Adenosine transport in via proton symport | Adenosine [extracellular space] + H+ [extracellular space] → Adenosine [cytosol] + H+ [cytosol] | several | - | WP_032114725.1 or WP_032115060.1 | -
L-arabinose transport via proton symport | L-Arabinose [extracellular space] + H+ [extracellular space] ⇌ L-Arabinose [cytosol] + H+ [cytosol] | several | - | - | -
L aspartate reversible transport via proton symport | L-Aspartate [extracellular space] + H+ [extracellular space] ⇌ L-Aspartate [cytosol] + H+ [cytosol] | several | - | WP_032116690.1 | -
Cadminum transport out via antiport | Cadmium [cytosol] + H+ [extracellular space] + Potassium [extracellular space] → H+ [cytosol] + Potassium [cytosol] + Cadmium [extracellular space] | several | - | - | -
Citrate transport in via Ca complex | Calcium [extracellular space] + Citrate [extracellular space] + H+ [extracellular space] → Calcium [cytosol] + Citrate [cytosol] + H+ [cytosol] | several | - | - | -
L-carnitine transport via ABC system | ATP [cytosol] + H2O [cytosol] + L-Carnitine [extracellular space] → ADP [cytosol] + L-Carnitine [cytosol] + H+ [cytosol] + Phosphate [cytosol] | several | - | - | -
Cytosine transport in via proton symport | Cytosine [extracellular space] + H+ [extracellular space] → Cytosine [cytosol] + H+ [cytosol] | several | - | WP_052044778.1 | -
Cytidine transport in via proton symport | Cytidine [extracellular space] + H+ [extracellular space] → Cytidine [cytosol] + H+ [cytosol] | several | - | WP_032114725.1 or WP_032115060.1 | -
D-alanine transport via proton symport | D-Alanine [extracellular space] + H+ [extracellular space] ⇌ D-Alanine [cytosol] + H+ [cytosol] | several | - | WP_032115333.1 | -
D-serine transport via proton symport | H+ [extracellular space] + D-Serine [extracellular space] ⇌ H+ [cytosol] + D-Serine [cytosol] | several | - | WP_032115333.1 | -
Iron (II) transport via ABC system | ATP [cytosol] + H2O [cytosol] + Fe2+ [extracellular space] → ADP [cytosol] + Fe2+ [cytosol] + H+ [cytosol] + Phosphate [cytosol] | several | - | WP_032115821.1 | -
D-fructose transport via PEP:Pyr PTS | Phosphoenolpyruvate [cytosol] + D-Fructose [extracellular space] → D-Fructose 1-phosphate [cytosol] + Pyruvate [cytosol] | several | - | WP_032114506.1 and WP_032114508.1 and WP_032114730.1 and WP_032114731.1 | -
Fumarate reversible transport via symport | Fumarate [extracellular space] + H+ [extracellular space] ⇌ Fumarate [cytosol] + H+ [cytosol] | several | - | WP_032115379.1 or WP_032116690.1 | -
D-glucosamine transport via PEP:Pyr PTS | Phosphoenolpyruvate [cytosol] + D-Glucosamine [extracellular space] → D-Glucosamine 6-phosphate [cytosol] + Pyruvate [cytosol] | several | - | WP_032114730.1 and WP_032114731.1 and WP_032115952.1 and WP_032115953.1 and WP_032115954.1 | -
D-glucose transport via PEP:Pyr PTS | Phosphoenolpyruvate [cytosol] + D-Glucose [extracellular space] → D-Glucose 6-phosphate [cytosol] + Pyruvate [cytosol] | several | - | WP_032114730.1 and WP_032114731.1 and WP_032115952.1 and WP_032115953.1 and WP_032115954.1 | -
L glutamate transport via proton symport  reversible | L-Glutamate [extracellular space] + H+ [extracellular space] ⇌ L-Glutamate [cytosol] + H+ [cytosol] | several | - | WP_032116690.1 | -
Na+/glutamate symport | L-Glutamate [extracellular space] + Sodium [extracellular space] → L-Glutamate [cytosol] + Sodium [cytosol] | several | - | WP_032115981.1 or WP_032116046.1 or WP_032116690.1 | -
Glycine betaine transport via proton symport, reversible | Glycine betaine [extracellular space] + H+ [extracellular space] ⇌ Glycine betaine [cytosol] + H+ [cytosol] | several | - | - | -
Glycerol-3-phosphate : phosphate antiporter | Phosphate [cytosol] + Glycerol 3-phosphate [extracellular space] → Glycerol 3-phosphate [cytosol] + Phosphate [extracellular space] | several | - | WP_032115629.1 | -
Hexadecanoate transport via proton symport | H+ [extracellular space] + Hexadecanoate (n-C16:0) [extracellular space] → H+ [cytosol] + Hexadecanoate (n-C16:0) [cytosol] | several | - | WP_032114714.1 | -
Hexadecanoate transport via proton symport | H+ [periplasm] + Hexadecanoate (n-C16:0) [periplasm] → H+ [cytosol] + Hexadecanoate (n-C16:0) [cytosol] | several | - | WP_032114714.1 | -
Mercury transport | Hg2+ [extracellular space] ⇌ Hg2+ [cytosol] | several | - | - | -
L histidine reversible transport via proton symport | H+ [extracellular space] + L-Histidine [extracellular space] ⇌ H+ [cytosol] + L-Histidine [cytosol] | several | - | WP_032114844.1 | -
L isoleucine reversible transport via proton symport | H+ [extracellular space] + L-Isoleucine [extracellular space] ⇌ H+ [cytosol] + L-Isoleucine [cytosol] | several | - | WP_032115100.1 | -
Inositol transport in via proton symport | H+ [extracellular space] + Myo-Inositol [extracellular space] ⇌ H+ [cytosol] + Myo-Inositol [cytosol] | several | - | - | -
Potassium ABC transporter | ATP [cytosol] + H2O [cytosol] + Potassium [extracellular space] → ADP [cytosol] + H+ [cytosol] + Potassium [cytosol] + Phosphate [cytosol] | several | 3.6.3.12 | WP_032116256.1 and WP_032116257.1 and WP_032116258.1 | -
L leucine reversible transport via proton symport | H+ [extracellular space] + L-Leucine [extracellular space] ⇌ H+ [cytosol] + L-Leucine [cytosol] | several | - | WP_032115100.1 | -
L-leucine transport in via sodium symport | L-Leucine [periplasm] + Sodium [periplasm] ⇌ L-Leucine [cytosol] + Sodium [cytosol] | several | - | WP_032115100.1 | -
Malate HNa lactate antiporter | L-Lactate [cytosol] + Sodium [cytosol] + 2 H+ [extracellular space] + L-Malate [extracellular space] → 2 H+ [cytosol] + L-Malate [cytosol] + L-Lactate [extracellular space] + Sodium [extracellular space] | several | - | WP_032115442.1 | -
L malate reversible transport via proton symport | H+ [extracellular space] + L-Malate [extracellular space] ⇌ H+ [cytosol] + L-Malate [cytosol] | several | - | WP_032115379.1 or WP_032116690.1 | -
MALTHPabc | ATP [cytosol] + H2O [cytosol] + Maltoheptaose [extracellular space] → ADP [cytosol] + H+ [cytosol] + Maltoheptaose [cytosol] + Phosphate [cytosol] | several | - | - | -
D-mannose transport via PEP:Pyr PTS | Phosphoenolpyruvate [cytosol] + D-Mannose [extracellular space] → D-Mannose 6-phosphate [cytosol] + Pyruvate [cytosol] | several | - | WP_032114730.1 and WP_032114731.1 and WP_032115952.1 and WP_032115953.1 and WP_032115954.1 | -
L-methionine transport via ABC system | ATP [cytosol] + H2O [cytosol] + L-Methionine [extracellular space] → ADP [cytosol] + H+ [cytosol] + L-Methionine [cytosol] + Phosphate [cytosol] | several | - | WP_032115742.1 and WP_032115743.1 and WP_032115744.1 | -
Magnesium transport via ABC system | ATP [cytosol] + H2O [cytosol] + Magnesium [extracellular space] → ADP [cytosol] + H+ [cytosol] + Magnesium [cytosol] + Phosphate [cytosol] | several | 3.6.3.2 | WP_032115456.1 | -
Magnesium transport in/out via permease (no H+) | Magnesium [extracellular space] → Magnesium [cytosol] | several | - | WP_032114884.1 | -
NADH: quinone oxidoreductas, NQR-type | 4 H+ [cytosol] + Sodium [cytosol] + Nicotinamide adenine dinucleotide - reduced [cytosol] + Ubiquinone-8 [cytosol] → Nicotinamide adenine dinucleotide [cytosol] + Ubiquinol-8 [cytosol] + 3 H+ [periplasm] + Sodium [periplasm] | several | - | WP_026823020.1 and WP_032115503.1 and WP_032115504.1 and WP_032115505.1 and WP_032115506.1 and WP_032115507.1 | -
Nickel transport via ABC system | ATP [cytosol] + H2O [cytosol] + Nickel [extracellular space] → ADP [cytosol] + H+ [cytosol] + Nickel [cytosol] + Phosphate [cytosol] | several | 3.6.3.24 | - | -
Octadecanoate transport via proton symport | H+ [extracellular space] + Octadecanoate (n-C18:0) [extracellular space] → H+ [cytosol] + Octadecanoate (n-C18:0) [cytosol] | several | - | WP_032114714.1 | -
Octadecanoate transport via proton symport | H+ [periplasm] + Octadecanoate (n-C18:0) [periplasm] → H+ [cytosol] + Octadecanoate (n-C18:0) [cytosol] | several | - | WP_052044805.1 | -
Octadecenoate transport via proton symport | H+ [periplasm] + Octadecenoate (n-C18:1) [periplasm] → H+ [cytosol] + Octadecenoate (n-C18:1) [cytosol] | several | - | WP_052044805.1 | -
L phenylalanine reversible transport via proton symport | H+ [extracellular space] + L-Phenylalanine [extracellular space] ⇌ H+ [cytosol] + L-Phenylalanine [cytosol] | several | - | WP_032114844.1 | -
Phosphate transport via ABC system | ATP [cytosol] + H2O [cytosol] + Phosphate [extracellular space] → ADP [cytosol] + H+ [cytosol] + 2 Phosphate [cytosol] | several | 3.6.3.27 | WP_032115825.1 and WP_032115826.1 and WP_032115827.1 and WP_032115828.1 | -
Phosphate transport in/out via three Na+ symporter | 3 Sodium [extracellular space] + Phosphate [extracellular space] → 3 Sodium [cytosol] + Phosphate [cytosol] | several | - | WP_032115052.1 | -
L-proline transport via ABC system | ATP [cytosol] + H2O [cytosol] + L-Proline [extracellular space] → ADP [cytosol] + H+ [cytosol] + Phosphate [cytosol] + L-Proline [cytosol] | several | - | WP_032116211.1 and WP_032116212.1 and WP_052044939.1 | -
Putrescine transport via ABC system | ATP [cytosol] + H2O [cytosol] + Putrescine [extracellular space] → ADP [cytosol] + H+ [cytosol] + Phosphate [cytosol] + Putrescine [cytosol] | several | 3.6.3.31 | WP_032114715.1 and WP_032114716.1 and WP_032114717.1 and WP_032114718.1 | -
Agmatine/putrescine antiporter (periplasm) | Putrescine [cytosol] + Agmatine [periplasm] ⇌ Agmatine [cytosol] + Putrescine [periplasm] | several | - | WP_032114844.1 | -
Ferredoxin:NAD oxidoreductase ( 2 protons traslocation) | 3 H+ [cytosol] + Nicotinamide adenine dinucleotide [cytosol] + Ferredoxin (reduced form 4:2) [cytosol] → Nicotinamide adenine dinucleotide - reduced [cytosol] + 2 H+ [extracellular space] + Ferredoxin (oxidized form 4:2) [cytosol] | several | - | WP_032115015.1 and WP_032115016.1 and WP_032115017.1 and WP_032115018.1 and WP_032115019.1 and WP_052044837.1 | -
L serine reversible transport via proton symport | H+ [extracellular space] + L-Serine [extracellular space] ⇌ H+ [cytosol] + L-Serine [cytosol] | several | - | WP_032116300.1 | -
Spermidine transport via ABC system | ATP [cytosol] + H2O [cytosol] + Spermidine [extracellular space] → ADP [cytosol] + H+ [cytosol] + Phosphate [cytosol] + Spermidine [cytosol] | several | 3.6.3.31 | WP_032114715.1 and WP_032114716.1 and WP_032114717.1 and WP_032114718.1 | -
Sulfur diffusion | Sulfur [extracellular space] ⇌ Sulfur [cytosol] | several | - | none (spontaneous) | -
Succinate efflux via proton symport | H+ [cytosol] + Succinate [cytosol] → H+ [extracellular space] + Succinate [extracellular space] | several | - | WP_032115619.1 | -
Thiamine transport via ABC system | ATP [cytosol] + H2O [cytosol] + Thiamin [extracellular space] → ADP [cytosol] + H+ [cytosol] + Phosphate [cytosol] + Thiamin [cytosol] | several | - | WP_032114543.1 and WP_032114606.1 and WP_052044794.1 | -
Thymidine transport in via proton symport | H+ [extracellular space] + Thymidine [extracellular space] → H+ [cytosol] + Thymidine [cytosol] | several | - | WP_032114725.1 or WP_032115060.1 | -
L tryptophan reversible transport via proton symport | H+ [extracellular space] + L-Tryptophan [extracellular space] ⇌ H+ [cytosol] + L-Tryptophan [cytosol] | several | - | WP_032114844.1 | -
Tetradecanoate transport via proton symport | H+ [extracellular space] + Tetradecanoate (n-C14:0) [extracellular space] → H+ [cytosol] + Tetradecanoate (n-C14:0) [cytosol] | several | - | WP_032114714.1 | -
L tyrosine reversible transport via proton symport | H+ [extracellular space] + L-Tyrosine [extracellular space] ⇌ H+ [cytosol] + L-Tyrosine [cytosol] | several | - | WP_032114660.1 or WP_032114844.1 | -
Uracil transport in via proton symport | H+ [extracellular space] + Uracil [extracellular space] → H+ [cytosol] + Uracil [cytosol] | several | - | WP_032114893.1 | -
Urate permease | H+ [extracellular space] + Urate [extracellular space] ⇌ H+ [cytosol] + Urate [cytosol] | several | - | - | -
L valine reversible transport via proton symport | H+ [extracellular space] + L-Valine [extracellular space] ⇌ H+ [cytosol] + L-Valine [cytosol] | several | - | WP_032115100.1 | -
Xanthine transport in via proton symport | H+ [extracellular space] + Xanthine [extracellular space] → H+ [cytosol] + Xanthine [cytosol] | several | - | WP_032115592.1 | -
Formate transport in via proton symport | Formate [extracellular space] + H+ [extracellular space] → Formate [cytosol] + H+ [cytosol] | several | - | WP_032116325.1 | -
Formate transport via diffusion | Formate [cytosol] → Formate [extracellular space] | several | - | WP_032116325.1 | -

Genes: WP_032114725.1, WP_032115060.1, WP_032114844.1, WP_032116690.1, WP_052044778.1, WP_032115333.1, WP_032115821.1, WP_032116325.1, WP_032114506.1, WP_032114508.1, WP_032114730.1, WP_032114731.1, WP_032115379.1, WP_032115952.1, WP_032115953.1, WP_032115954.1, WP_032115981.1, WP_032116046.1, WP_032115629.1, WP_032114714.1, WP_032115100.1, WP_032116256.1, WP_032116257.1, WP_032116258.1, WP_032115442.1, WP_032115742.1, WP_032115743.1, WP_032115744.1, WP_032115456.1, WP_032114884.1, WP_026823020.1, WP_032115503.1, WP_032115504.1, WP_032115505.1, WP_032115506.1, WP_032115507.1, WP_052044805.1, WP_032115825.1, WP_032115826.1, WP_032115827.1, WP_032115828.1, WP_032115052.1, WP_032116211.1, WP_032116212.1, WP_052044939.1, WP_032114715.1, WP_032114716.1, WP_032114717.1, WP_032114718.1, WP_032115015.1, WP_032115016.1, WP_032115017.1, WP_032115018.1, WP_032115019.1, WP_052044837.1, WP_032116300.1, WP_032115619.1, WP_032114543.1, WP_032114606.1, WP_052044794.1, WP_032114660.1, WP_032114893.1, WP_032115592.1

Subsystem: Transport